AGORA2 Clostridium botulinum F str Langeland: Transport, extracellular (part 1 of 2)
Organism: Clostridium botulinum F str Langeland
181 reactions and 174 genes.

1. 4-aminobenzoic acid transport via proton symport (4ABZt2)
   4-Aminobenzoate [extracellular space] + H+ [extracellular space] => 4-Aminobenzoate [cytosol] + H+ [cytosol]

2. 5-Aminopentanoate transport via proton symport (5APTNt2r)
   5-Aminopentanoate [extracellular space] + H+ [extracellular space] <=> 5-Aminopentanoate [cytosol] + H+ [cytosol]

3. 5-Fluorouracil transport via Faciliated Diffusion (5FURAt)
   5-Fluorouracil [extracellular space] <=> 5-Fluorouracil [cytosol]

4. Acetaldehyde Reversible Transport (ACALDt)
   Acetaldehyde [extracellular space] <=> Acetaldehyde [cytosol]

5. N-Acetyl-D-glucosamine transport via PEP:Pyr PTS (ACGApts), EC 2.7.1.69
   N-acetyl-D-glucosamine [extracellular space] + Phosphoenolpyruvate [cytosol] => N-acetyl-D-glucosamine 6-phosphate(2-) [cytosol] + Pyruvate [cytosol]
   Genes: CLI_RS17625 and unknown gene and CLI_RS14125 and CLI_RS14125

6. acetate transporter (ACtr)
   Acetate [extracellular space] <=> Acetate [cytosol]

7. Adenosylcobalamin transport via ABC system (ADOCBLabc)
   Adenosylcobalamin [extracellular space] + ATP [cytosol] + H2O [cytosol] => Adenosylcobalamin [cytosol] + ADP [cytosol] + H+ [cytosol] + phosphate [cytosol]
   Genes: 441772.13.1354_55.peg or 441772.13.1355_56.peg or 441772.13.1356_54.peg or 441772.13.2870_56.peg or 441772.13.305_55.peg or 441772.13.306_56.peg or 441772.13.307_54.peg or 441772.13.980_54.peg or 441772.13.981_56.peg or 441772.13.982_55.peg

8. L-alanyl-L-aspartate transport via ABC system (ALAASPabc)
   L-alanyl-L-aspartate [extracellular space] + ATP [cytosol] + H2O [cytosol] => ADP [cytosol] + L-alanyl-L-aspartate [cytosol] + H+ [cytosol] + phosphate [cytosol]
   Genes: (CLI_RS07090 or CLI_RS15705) or (CLI_RS06350 or CLI_RS15715 or CLI_RS07080) or (CLI_RS15710 or CLI_RS07085) or CLI_RS04305 or (CLI_RS16710 or CLI_RS06360 or CLI_RS07070 or CLI_RS15725)

9. L-alanyl-L-glutamine transport via ABC system (ALAGLNabc)
   L-alanyl-L-glutamine [extracellular space] + ATP [cytosol] + H2O [cytosol] => ADP [cytosol] + L-alanyl-L-glutamine [cytosol] + H+ [cytosol] + phosphate [cytosol]
   Genes: (CLI_RS15705 or CLI_RS07090) or (CLI_RS15715 or CLI_RS07080 or CLI_RS06350) or (CLI_RS15710 or CLI_RS07085) or CLI_RS04305 or (CLI_RS15725 or CLI_RS07070 or CLI_RS16710 or CLI_RS06360)

10. L-alanyl-L-glutamate transport via ABC system (ALAGLUabc)
   L-alanyl-L-glutamate [extracellular space] + ATP [cytosol] + H2O [cytosol] => ADP [cytosol] + L-alanyl-L-glutamate [cytosol] + H+ [cytosol] + phosphate [cytosol]
   Genes: (CLI_RS07090 or CLI_RS15705) or (CLI_RS06350 or CLI_RS07080 or CLI_RS15715) or (CLI_RS07085 or CLI_RS15710) or CLI_RS04305 or (CLI_RS15725 or CLI_RS07070 or CLI_RS06360 or CLI_RS16710)

11. L-alanylglycine transport via ABC system (ALAGLYabc)
   L-alanylglycine [extracellular space] + ATP [cytosol] + H2O [cytosol] => ADP [cytosol] + L-alanylglycine [cytosol] + H+ [cytosol] + phosphate [cytosol]
   Genes: (CLI_RS15705 or CLI_RS07090) or (CLI_RS15715 or CLI_RS07080 or CLI_RS06350) or (CLI_RS07085 or CLI_RS15710) or CLI_RS04305 or (CLI_RS16710 or CLI_RS06360 or CLI_RS07070 or CLI_RS15725)

12. L-alanyl-L-histidine transport via ABC system (ALAHISabc)
   L-alanyl-L-histidine [extracellular space] + ATP [cytosol] + H2O [cytosol] => ADP [cytosol] + L-alanyl-L-histidine [cytosol] + H+ [cytosol] + phosphate [cytosol]
   Genes: (CLI_RS07090 or CLI_RS15705) or (CLI_RS15715 or CLI_RS07080 or CLI_RS06350) or (CLI_RS07085 or CLI_RS15710) or CLI_RS04305 or (CLI_RS15725 or CLI_RS07070 or CLI_RS16710 or CLI_RS06360)

13. L-alanyl-L-leucine transport via ABC system (ALALEUabc)
   L-alanyl-L-leucine [extracellular space] + ATP [cytosol] + H2O [cytosol] => ADP [cytosol] + L-alanyl-L-leucine [cytosol] + H+ [cytosol] + phosphate [cytosol]
   Genes: (CLI_RS07090 or CLI_RS15705) or (CLI_RS07080 or CLI_RS15715 or CLI_RS06350) or (CLI_RS07085 or CLI_RS15710) or CLI_RS04305 or (CLI_RS07070 or CLI_RS15725 or CLI_RS16710 or CLI_RS06360)

14. L-alanyl-L-threonine transport via ABC system (ALATHRabc)
   L-alanyl-L-threonine [extracellular space] + ATP [cytosol] + H2O [cytosol] => ADP [cytosol] + L-alanyl-L-threonine [cytosol] + H+ [cytosol] + phosphate [cytosol]
   Genes: (CLI_RS15705 or CLI_RS07090) or (CLI_RS06350 or CLI_RS15715 or CLI_RS07080) or (CLI_RS07085 or CLI_RS15710) or CLI_RS04305 or (CLI_RS07070 or CLI_RS15725 or CLI_RS06360 or CLI_RS16710)

15. L-alanine transport in via proton symport (ALAt2)
   L-alanine [extracellular space] + H+ [extracellular space] => L-alanine [cytosol] + H+ [cytosol]

16. Alanine-Sodium symporter (ALAt4r)
   L-alanine [extracellular space] + Sodium [extracellular space] <=> L-alanine [cytosol] + Sodium [cytosol]
   Genes: CLI_RS06465

17. Allatoin transport in via proton symport (ALLTNt2r)
   Allantoin [extracellular space] + H+ [extracellular space] <=> Allantoin [cytosol] + H+ [cytosol]
   Genes: CLI_RS10410

18. arbutin transport via PEP:Pyr PTS (ARBTpts)
   Arbutin [extracellular space] + Phosphoenolpyruvate [cytosol] => Arbutin 6-phosphate [cytosol] + Pyruvate [cytosol]
   Genes: (CLI_RS14185 or CLI_RS04635 or CLI_RS03495) and (CLI_RS14185 or CLI_RS04635 or CLI_RS03495) and CLI_RS17625 and unknown gene and (CLI_RS04635 or CLI_RS14185 or CLI_RS03495)

19. L-arginine transport via ABC system (ARGabc), EC 3.6.3.21
   L-arginine [extracellular space] + ATP [cytosol] + H2O [cytosol] => ADP [cytosol] + L-arginine [cytosol] + H+ [cytosol] + phosphate [cytosol]
   Genes: 441772.13.1998_30.peg or 441772.13.1999_30.peg

20. Y+Lat2 Utilized Transport (r1667)
   L-arginine [extracellular space] + Ornithine [cytosol] <=> L-arginine [cytosol] + Ornithine [extracellular space]
   Genes: 441772.13.1588.peg

21. L arginine transport in via proton symport (ARGt2)
   L-arginine [extracellular space] + H+ [extracellular space] => L-arginine [cytosol] + H+ [cytosol]

22. arsenobetaine transport in via proton symport (ARSENBt2)
   Arsenobetaine [extracellular space] + H+ [extracellular space] <=> Arsenobetaine [cytosol] + H+ [cytosol]
   Genes: CLI_RS05910

23. arsenite transport via diffusion (ASO3t)
   arsenite [extracellular space] <=> arsenite [cytosol]
   Genes: CLI_RS02710

24. Arsenate transport via permease (ASO4t)
   arsenate [extracellular space] <=> arsenate [cytosol]
   Genes: CLI_RS02710

25. L-aspartate reversible transport via proton symport (ASPt2r)
   L-aspartate [extracellular space] + H+ [extracellular space] <=> L-aspartate [cytosol] + H+ [cytosol]

26. Biotin transport via ABC system (BTNabc)
   ATP [cytosol] + Biotin [extracellular space] + H2O [cytosol] => ADP [cytosol] + Biotin [cytosol] + H+ [cytosol] + phosphate [cytosol]
   Genes: 441772.13.2221_16.peg or 441772.13.917_16.peg

27. butanesulfonate transport via ABC system (BUTSO3abc)
   ATP [cytosol] + butanesulfonate [extracellular space] + H2O [cytosol] => ADP [cytosol] + butanesulfonate [cytosol] + H+ [cytosol] + phosphate [cytosol]
   Genes: unknown gene and CLI_RS07140 and CLI_RS16560

28. Butyrate Transport via Proton Symport, Reversible (BUTt2r)
   Butyrate [extracellular space] + H+ [extracellular space] <=> Butyrate [cytosol] + H+ [cytosol]

29. Benzamide transport via proton symport (BZAMt2r)
   Benzamide [extracellular space] + H+ [extracellular space] <=> Benzamide [cytosol] + H+ [cytosol]

30. beta-glucuronidase reaction product export Benzoate (BZte)
   benzoate [cytosol] => benzoate [extracellular space]

31. Lysine/Cadaverine antiporter (CADVt)
   1,5-Diaminopentane [cytosol] + H+ [extracellular space] + L-lysine [extracellular space] <=> 1,5-Diaminopentane [extracellular space] + H+ [cytosol] + L-lysine [cytosol]
   Genes: CLI_RS02865 or CLI_RS02860

32. L-lysine reversible transport via proton symport (LYSt2r)
   H+ [extracellular space] + L-lysine [extracellular space] <=> H+ [cytosol] + L-lysine [cytosol]

33. Calcium transport via proton antiport, irreversible (CAt4i)
   calcium(2+) [extracellular space] + H+ [cytosol] => calcium(2+) [cytosol] + H+ [extracellular space]

34. Cob(1)alamin transport via ABC system (CBL1abc), EC 3.6.3.33
   ATP [cytosol] + Cob(I)alamin [extracellular space] + H2O [cytosol] => ADP [cytosol] + Cob(I)alamin [cytosol] + H+ [cytosol] + phosphate [cytosol]
   Genes: (CLI_RS01730 or CLI_RS05115) and unknown gene and CLI_RS05120 and (CLI_RS05110 or CLI_RS06995 or CLI_RS01735)

35. Cob(II)alamin transport via ABC system (CBL2abc)
   ATP [cytosol] + Cob(II)alamin [extracellular space] + H2O [cytosol] => ADP [cytosol] + Cob(II)alamin [cytosol] + H+ [cytosol] + phosphate [cytosol]
   Genes: (CLI_RS05115 or CLI_RS01730) and CLI_RS05120 and (CLI_RS05110 or CLI_RS01735 or CLI_RS06995)

36. cadmium transport out via ABC system (CD2abc1), EC 3.6.3.3, 3.6.3.46
   ATP [cytosol] + Cadmium [cytosol] + H2O [cytosol] => ADP [cytosol] + Cadmium [extracellular space] + H+ [cytosol] + phosphate [cytosol]
   Genes: CLI_RS06755 or CLI_RS06765 or CLI_RS10510

37. cadmium transport out via antiport, reversible (CD2t6r)
   Cadmium [cytosol] + H+ [extracellular space] + potassium [extracellular space] <=> Cadmium [extracellular space] + H+ [cytosol] + potassium [cytosol]
   Genes: CLI_RS07895

38. potassium transport via uniport reversible (facilitated diffusion) (Kt1r)
   potassium [extracellular space] <=> potassium [cytosol]

39. potassium proton antiporter irreversible (Kt3)
   H+ [extracellular space] + potassium [cytosol] => H+ [cytosol] + potassium [extracellular space]
   Genes: (CLI_RS15620 or CLI_RS06870) or (CLI_RS06865 or CLI_RS15615)

40. Zinc transport out via antiport (ZN2t4)
   H+ [extracellular space] + potassium [extracellular space] + Zinc [cytosol] <=> H+ [cytosol] + potassium [cytosol] + Zinc [extracellular space]
   Genes: CLI_RS07895

41. zinc transport via ABC system (ZNabc), EC 3.6.3.5
   ATP [cytosol] + H2O [cytosol] + Zinc [extracellular space] => ADP [cytosol] + H+ [cytosol] + phosphate [cytosol] + Zinc [cytosol]
   Genes: CLI_RS07105 and CLI_RS07100 and (CLI_RS16980 or CLI_RS07110)

42. cellobiose transport via PEPPyr PTS (CELBpts)
   cellobiose [extracellular space] + Phosphoenolpyruvate [cytosol] => 6-Phospho-beta-D-glucosyl-(1,4)-D-glucose [cytosol] + Pyruvate [cytosol]
   Genes: (CLI_RS17185 and CLI_RS17200) or CLI_RS17190

43. L-cysteinylglycine transport via ABC system (CGLYabc)
   ATP [cytosol] + L-cysteinylglycine [extracellular space] + H2O [cytosol] => ADP [cytosol] + L-cysteinylglycine [cytosol] + H+ [cytosol] + phosphate [cytosol]
   Genes: (CLI_RS15705 or CLI_RS07090) or (CLI_RS06350 or CLI_RS15715 or CLI_RS07080) or (CLI_RS07085 or CLI_RS15710) or CLI_RS04305 or (CLI_RS15725 or CLI_RS07070 or CLI_RS16710 or CLI_RS06360)

44. choline transport via proton symport, reversible (CHLt2r)
   Choline [extracellular space] + H+ [extracellular space] <=> Choline [cytosol] + H+ [cytosol]

45. CO2 Transporter via Diffusion (CO2t)
   CO2 [extracellular space] <=> CO2 [cytosol]

46. cobalt transport in/out via permease (no H+) (COBALTt5)
   Co2+ [cytosol] <=> Co2+ [extracellular space]
   Genes: CLI_RS00380 or CLI_RS13040

47. chromate transport out via proton antiport (CRO4t3)
   chromate [cytosol] + H+ [extracellular space] <=> chromate [extracellular space] + H+ [cytosol]
   Genes: CLI_RS02885 or CLI_RS02890

48. cytosine transport in via proton symport (CSNt2)
   cytosine [extracellular space] + H+ [extracellular space] => cytosine [cytosol] + H+ [cytosol]
   Genes: (WP_012100067.1 and unknown gene) or CLI_RS10410

49. L-cysteine reversible transport via proton symport (CYSt2r)
   L-cysteine [extracellular space] + H+ [extracellular space] <=> L-cysteine [cytosol] + H+ [cytosol]

50. 2-dehydro-3-deoxy-D-gluconate transport via proton symport, reversible (DDGLCNt2r)
   2-Dehydro-3-deoxy-D-gluconate [extracellular space] + H+ [extracellular space] <=> 2-Dehydro-3-deoxy-D-gluconate [cytosol] + H+ [cytosol]
   Genes: CLI_RS01445

51. Dextrin uptake via ABC transporter (DEXTRINabc)
   ATP [cytosol] + Dextrin [extracellular space] + H2O [cytosol] => ADP [cytosol] + Dextrin [cytosol] + H+ [cytosol] + phosphate [cytosol]

52. Gemcitabine (2,2-difluorodeoxycytidine) Purine nucleoside ABC transporter (DFDCYTDabc)
   ATP [cytosol] + Gemcitabine [extracellular space] + H2O [cytosol] => ADP [cytosol] + Gemcitabine [cytosol] + H+ [cytosol] + phosphate [cytosol]

53. 2,2-Difluorodeoxyuridine export (DFDURIte)
   2,2-Difluorodeoxyuridine [cytosol] => 2,2-Difluorodeoxyuridine [extracellular space]

54. 5,6-Dihydro 5-Fluoro Uracil Transport via Faciliated Diffusion (DH5FURAt)
   5,6-Dihydro-5-fluorouracil [extracellular space] <=> 5,6-Dihydro-5-fluorouracil [cytosol]

55. D-Lactate Transport via Proton Symport (D_LACt2)
   H+ [extracellular space] + D-lactate [extracellular space] <=> H+ [cytosol] + D-lactate [cytosol]

56. ethanesulfonate transport via ABC system (ETHSO3abc)
   ATP [cytosol] + ethanesulfonate [extracellular space] + H2O [cytosol] => ADP [cytosol] + ethanesulfonate [cytosol] + H+ [cytosol] + phosphate [cytosol]
   Genes: CLI_RS16560 and CLI_RS07140 and unknown gene

57. ethanol reversible transport via proton symport (ETOHt2r)
   Ethanol [extracellular space] + H+ [extracellular space] <=> Ethanol [cytosol] + H+ [cytosol]

58. 5-fluorocytosine transport via Faciliated Diffusion (FCSNt)
   5-Fluorocytosine [extracellular space] <=> 5-Fluorocytosine [cytosol]

59. iron (II) transport via ABC system (FE2abc)
   ATP [cytosol] + Fe2+ [extracellular space] + H2O [cytosol] => ADP [cytosol] + Fe2+ [cytosol] + H+ [cytosol] + phosphate [cytosol]
   Genes: CLI_RS05405 or CLI_RS04315 or CLI_RS04320 or CLI_RS05655

60. iron (III) transport via ABC system (FE3abc), EC 3.6.3.30
   ATP [cytosol] + Fe3+ [extracellular space] + H2O [cytosol] => ADP [cytosol] + Fe3+ [cytosol] + H+ [cytosol] + phosphate [cytosol]

61. Ferrichrome transport via ABC module (FECRMabc)
   ATP [cytosol] + Ferrichrome [extracellular space] + H2O [cytosol] => ADP [cytosol] + Ferrichrome [cytosol] + H+ [cytosol] + phosphate [cytosol]
   Genes: unknown genes and (CLI_RS03620 or CLI_RS01765)

62. iron (III) dicitrate transport via ABC system (FEDCabc)
   ATP [cytosol] + 2 Citrate [extracellular space] + Fe3+ [extracellular space] + H2O [cytosol] => ADP [cytosol] + 2 Citrate [cytosol] + Fe3+ [cytosol] + H+ [cytosol] + phosphate [cytosol]
   Genes: CLI_RS03610

63. formate transport via diffusion (FORt)
   Formate [extracellular space] <=> Formate [cytosol]

64. D-fructose transport via PEP:Pyr PTS (FRUpts)
   D-Fructose [extracellular space] + Phosphoenolpyruvate [cytosol] => D-Fructose 1-phosphate [cytosol] + Pyruvate [cytosol]
   Genes: unknown genes and CLI_RS17625 and unknown gene and CLI_RS10070

65. Galactitol transport via PEP:Pyr PTS (GALTpts)
   galactitol [extracellular space] + Phosphoenolpyruvate [cytosol] => Galactitol 1-phosphate [cytosol] + Pyruvate [cytosol]
   Genes: unknown genes and CLI_RS17625

66. D-galactose transport via ABC system (GALabc), EC 3.6.3.17
   ATP [cytosol] + D-Galactose [extracellular space] + H2O [cytosol] => ADP [cytosol] + D-Galactose [cytosol] + H+ [cytosol] + phosphate [cytosol]

67. D-glucosamine transport via PEP:Pyr PTS (GAMpts)
   D-Glucosamine [extracellular space] + Phosphoenolpyruvate [cytosol] => D-Glucosamine 6-phosphate [cytosol] + Pyruvate [cytosol]
   Genes: CLI_RS17625 and unknown gene

68. D-glucose transport via ABC system (GLCabc), EC 3.6.3.17
   ATP [cytosol] + D-glucose [extracellular space] + H2O [cytosol] => ADP [cytosol] + D-glucose [cytosol] + H+ [cytosol] + phosphate [cytosol]

69. D-glucose transport via PEP:Pyr PTS (GLCpts)
   D-glucose [extracellular space] + Phosphoenolpyruvate [cytosol] => D-Glucose 6-phosphate [cytosol] + Pyruvate [cytosol]
   Genes: ((CLI_RS01615 or CLI_RS13690 or CLI_RS06910) and (CLI_RS14120 or CLI_RS06910 or CLI_RS01575 or CLI_RS01615 or CLI_RS13690) and (CLI_RS01615 or CLI_RS13690 or CLI_RS06910)) or ((CLI_RS06910 or CLI_RS01615 or CLI_RS13690) and unknown gene and CLI_RS17625 and (CLI_RS01615 or CLI_RS13690 or CLI_RS14120 or CLI_RS06910 or CLI_RS01575) and (CLI_RS13690 or CLI_RS01615 or CLI_RS06910)) or ((CLI_RS01660 or CLI_RS01560 or CLI_RS08240 or CLI_RS01605) and (CLI_RS01560 or CLI_RS01660 or CLI_RS01605 or CLI_RS08240))

70. L-glutamine reversible transport via proton symport (GLNt2r)
   L-glutamine [extracellular space] + H+ [extracellular space] <=> L-glutamine [cytosol] + H+ [cytosol]

71. L-glutamate transport via proton symport, reversible (GLUt2r)
   L-glutamate [extracellular space] + H+ [extracellular space] <=> L-glutamate [cytosol] + H+ [cytosol]
   Genes: CLI_RS01340

72. Glycyl-L-asparagine transport via ABC system (GLYASNabc)
   ATP [cytosol] + Glycyl-L-asparagine [extracellular space] + H2O [cytosol] => ADP [cytosol] + Glycyl-L-asparagine [cytosol] + H+ [cytosol] + phosphate [cytosol]
   Genes: (CLI_RS15705 or CLI_RS07090) or (CLI_RS06350 or CLI_RS15715 or CLI_RS07080) or (CLI_RS15710 or CLI_RS07085) or CLI_RS04305 or (CLI_RS16710 or CLI_RS06360 or CLI_RS15725 or CLI_RS07070)

73. Glycyl-L-aspartate transport via ABC system (GLYASPabc)
   ATP [cytosol] + Glycyl-L-aspartate [extracellular space] + H2O [cytosol] => ADP [cytosol] + Glycyl-L-aspartate [cytosol] + H+ [cytosol] + phosphate [cytosol]
   Genes: (CLI_RS15705 or CLI_RS07090) or (CLI_RS06350 or CLI_RS15715 or CLI_RS07080) or (CLI_RS15710 or CLI_RS07085) or CLI_RS04305 or (CLI_RS06360 or CLI_RS16710 or CLI_RS15725 or CLI_RS07070)

74. Glycine betaine transport via ABC system (GLYBabc)
   ATP [cytosol] + glycine betaine [extracellular space] + H2O [cytosol] => ADP [cytosol] + glycine betaine [cytosol] + H+ [cytosol] + phosphate [cytosol]
   Genes: CLI_RS08395

75. Glycine betaine transport via proton symport, reversible (GLYBt2r)
   glycine betaine [extracellular space] + H+ [extracellular space] <=> glycine betaine [cytosol] + H+ [cytosol]
   Genes: CLI_RS05910

76. sn-Glycerol 3-phosphate transport via ABC system (GLYC3Pabc), EC 3.6.3.20
   ATP [cytosol] + Glycerol 3-phosphate [extracellular space] + H2O [cytosol] => ADP [cytosol] + Glycerol 3-phosphate [cytosol] + H+ [cytosol] + phosphate [cytosol]
   Genes: CLI_RS07785 or CLI_RS07800

77. glycerol-3-phosphate transport in via proton symport irreversible (GLYC3Pti)
   Glycerol 3-phosphate [extracellular space] + H+ [extracellular space] => Glycerol 3-phosphate [cytosol] + H+ [cytosol]
   Genes: WP_011987979.1 or CLI_RS05625

78. Gly-Cys ABC transporter (GLYCYSabc)
   ATP [cytosol] + Gly-Cys [extracellular space] + H2O [cytosol] => ADP [cytosol] + Gly-Cys [cytosol] + H+ [cytosol] + phosphate [cytosol]
   Genes: (CLI_RS07090 or CLI_RS15705) or (CLI_RS15715 or CLI_RS07080 or CLI_RS06350) or (CLI_RS15710 or CLI_RS07085) or CLI_RS04305 or (CLI_RS06360 or CLI_RS16710 or CLI_RS15725 or CLI_RS07070)

79. Glycerol Transport via Channel (GLYCt)
   Glycerol [cytosol] <=> Glycerol [extracellular space]
   Genes: CLI_RS13845

80. Glycyl-L-glutamine transport via ABC system (GLYGLNabc)
   ATP [cytosol] + Glycyl-L-glutamine [extracellular space] + H2O [cytosol] => ADP [cytosol] + Glycyl-L-glutamine [cytosol] + H+ [cytosol] + phosphate [cytosol]
   Genes: (CLI_RS07090 or CLI_RS15705) or (CLI_RS07080 or CLI_RS15715 or CLI_RS06350) or (CLI_RS15710 or CLI_RS07085) or CLI_RS04305 or (CLI_RS06360 or CLI_RS16710 or CLI_RS15725 or CLI_RS07070)

81. Glycyl-L-glutamate transport via ABC system (GLYGLUabc)
   ATP [cytosol] + Glycyl-L-glutamate [extracellular space] + H2O [cytosol] => ADP [cytosol] + Glycyl-L-glutamate [cytosol] + H+ [cytosol] + phosphate [cytosol]
   Genes: (CLI_RS07090 or CLI_RS15705) or (CLI_RS07080 or CLI_RS15715 or CLI_RS06350) or (CLI_RS07085 or CLI_RS15710) or CLI_RS04305 or (CLI_RS15725 or CLI_RS07070 or CLI_RS16710 or CLI_RS06360)

82. Transport of Glycylleucine by the Apical Pept1 Amino Acid Transporters (GLYLEUPEPT1tc)
   Glycylleucine [extracellular space] + H+ [extracellular space] => Glycylleucine [cytosol] + H+ [cytosol]
   Genes: (CLI_RS15705 or CLI_RS07090) or (CLI_RS15715 or CLI_RS07080 or CLI_RS06350) or (CLI_RS07085 or CLI_RS15710) or CLI_RS04305 or (CLI_RS16710 or CLI_RS06360 or CLI_RS07070 or CLI_RS15725)

83. Glycyl-L-methionine transport via ABC system (GLYMETabc)
   ATP [cytosol] + Glycyl-L-methionine [extracellular space] + H2O [cytosol] => ADP [cytosol] + Glycyl-L-methionine [cytosol] + H+ [cytosol] + phosphate [cytosol]
   Genes: (CLI_RS15705 or CLI_RS07090) or (CLI_RS06350 or CLI_RS15715 or CLI_RS07080) or (CLI_RS15710 or CLI_RS07085) or CLI_RS04305 or (CLI_RS15725 or CLI_RS07070 or CLI_RS16710 or CLI_RS06360)

84. Glycyl-L-phenylalanine transport via ABC system (GLYPHEabc)
   ATP [cytosol] + Glycylphenylalanine [extracellular space] + H2O [cytosol] => ADP [cytosol] + Glycylphenylalanine [cytosol] + H+ [cytosol] + phosphate [cytosol]
   Genes: (CLI_RS07090 or CLI_RS15705) or (CLI_RS15715 or CLI_RS07080 or CLI_RS06350) or (CLI_RS07085 or CLI_RS15710) or CLI_RS04305 or (CLI_RS07070 or CLI_RS15725 or CLI_RS06360 or CLI_RS16710)

85. Glycyl-L-proline transport via ABC system (GLYPROabc)
   ATP [cytosol] + Glycylproline [extracellular space] + H2O [cytosol] => ADP [cytosol] + Glycylproline [cytosol] + H+ [cytosol] + phosphate [cytosol]
   Genes: (CLI_RS15705 or CLI_RS07090) or (CLI_RS07080 or CLI_RS15715 or CLI_RS06350) or (CLI_RS15710 or CLI_RS07085) or CLI_RS04305 or (CLI_RS07070 or CLI_RS15725 or CLI_RS06360 or CLI_RS16710)